Metabolic pathways - Polynucleobacter arcticus (part 4 of 6)
KEGG pathway pard01100
Organism: Polynucleobacter arcticus (Prokaryotes > Bacteria > Betaproteobacteria > Polynucleobacter)
The steps and any description are KEGG's general ones. This genome's genes are matched to them by orthology.

## Pyridoxal phosphate biosynthesis, erythrose-4P => pyridoxal-P (module M00124, partly present)
(6) 3-Amino-2-oxopropyl phosphate <=> Pyridoxine phosphate. 3-Amino-2-oxopropyl phosphate + 1-Deoxy-D-xylulose 5-phosphate <=> Pyridoxine phosphate + Orthophosphate + 2 H2O (R05838, EC 2.6.99.2). Catalysed by pyridoxine 5-phosphate synthase: DN92_07960.
(7) Pyridoxine phosphate <=> Pyridoxal phosphate. Pyridoxine phosphate + Oxygen <=> Hydrogen peroxide + Pyridoxal phosphate (R00278, EC 1.4.3.5). Catalysed by pyridoxamine 5'-phosphate oxidase: pdxH (DN92_02470).

## Methylcitrate cycle (module M00982, partly present)
(1) Oxaloacetate + Propanoyl-CoA <=> 2-Methylcitrate. Reaction R00931. No gene is listed for this step.
(2) 2-Methylcitrate <=> 2-Methyl-trans-aconitate. Reaction R11263. No gene is listed for this step.
(3) 2-Methyl-trans-aconitate <=> (Z)-But-2-ene-1,2,3-tricarboxylate. Reaction R11264. No gene is listed for this step.
(4) (Z)-But-2-ene-1,2,3-tricarboxylate <=> (2S,3R)-3-Hydroxybutane-1,2,3-tricarboxylate. (2S,3R)-3-Hydroxybutane-1,2,3-tricarboxylate <=> (Z)-But-2-ene-1,2,3-tricarboxylate + H2O (R04425, EC 4.2.1.99). Catalysed by aconitate hydratase 2 / 2-methylisocitrate dehydratase: DN92_05585.
(5) (2S,3R)-3-Hydroxybutane-1,2,3-tricarboxylate <=> Succinate. (2S,3R)-3-Hydroxybutane-1,2,3-tricarboxylate <=> Pyruvate + Succinate (R00409, EC 4.1.3.30). Catalysed by isocitrate/methylisocitrate lyase: DN92_07710.
(6) Succinate <=> Fumarate. Reaction R02164 (DN92_05260, sdhB, sdhC, sdhD), as in step 8 of module M00009.
(7) Fumarate <=> (S)-Malate. Reaction R01082 (DN92_04150, fumC), as in step 9 of module M00009.
(8) (S)-Malate <=> Oxaloacetate. Reaction R00342 (DN92_05240), as in step 6 of module M00012.

## Pantothenate biosynthesis, valine/L-aspartate => pantothenate (module M00119, partly present)
(1) L-Valine <=> 3-Methyl-2-oxobutanoic acid. Reaction R01214 (DN92_09335), as in step 5 of module M00019.
(2) 3-Methyl-2-oxobutanoic acid <=> 2-Dehydropantoate. 5,10-Methylenetetrahydrofolate + 3-Methyl-2-oxobutanoic acid + H2O <=> Tetrahydrofolate + 2-Dehydropantoate (R01226, EC 2.1.2.11). Catalysed by 3-methyl-2-oxobutanoate hydroxymethyltransferase: panB (DN92_09105).
(3) 2-Dehydropantoate <=> (R)-Pantoate. (R)-Pantoate + NADP+ <=> 2-Dehydropantoate + NADPH + H+ (R02472, EC 1.1.1.169). Catalysed by 2-dehydropantoate 2-reductase: DN92_00970.
(4) New starting compound: L-Aspartate <=> beta-Alanine. Reaction R00489. No gene is listed for this step.
(5) (R)-Pantoate + beta-Alanine <=> Pantothenate. ATP + (R)-Pantoate + beta-Alanine <=> AMP + Diphosphate + Pantothenate (R02473, EC 6.3.2.1). Catalysed by pantoate--beta-alanine ligase: DN92_02555.

## Adenine ribonucleotide degradation, AMP => Urate (module M00958, partly present)
(1) AMP <=> IMP. Reaction R00181. No gene is listed for this step.
(2) IMP <=> Inosine. IMP + H2O <=> Inosine + Orthophosphate (R01126, EC 3.1.3.5). Catalysed by 5'-nucleotidase: DN92_06565, DN92_09690; 5'/3'-nucleotidase: DN92_06430.
(3) From the substrate of step 1: AMP <=> Adenosine. AMP + H2O <=> Adenosine + Orthophosphate (R00183, EC 3.1.3.5). Catalysed by 5'-nucleotidase: DN92_06565, DN92_09690; 5'/3'-nucleotidase: DN92_06430.
(4) Adenosine <=> Inosine. Adenosine + H2O <=> Inosine + Ammonia (R01560, EC 3.5.4.4). Catalysed by purine-nucleoside/S-methyl-5'-thioadenosine phosphorylase / adenosine deaminase: pgeF (DN92_05690).
(5) Inosine <=> Hypoxanthine. Inosine + Orthophosphate <=> Hypoxanthine + alpha-D-Ribose 1-phosphate (R01863, EC 2.4.2.1). Catalysed by purine-nucleoside/S-methyl-5'-thioadenosine phosphorylase / adenosine deaminase: pgeF; purine/pyrimidine-nucleoside phosphorylase: DN92_09035.
(6) Hypoxanthine <=> Xanthine. Reaction R01768 or R01769. No gene is listed for this step.
(7) Xanthine <=> Urate. Reaction R02103 or R02107. No gene is listed for this step.

## CDP-Abe biosynthesis, Glc-1P => CDP-Abe (module M01030, partly present)
(1) D-Glucose 1-phosphate <=> CDP-glucose. CTP + D-Glucose 1-phosphate <=> Diphosphate + CDP-glucose (R00956, EC 2.7.7.33). Catalysed by glucose-1-phosphate cytidylyltransferase: rfbF (DN92_01630).
(2) CDP-glucose <=> CDP-4-dehydro-6-deoxy-D-glucose. CDP-glucose <=> CDP-4-dehydro-6-deoxy-D-glucose + H2O (R02426, EC 4.2.1.45). Catalysed by CDP-glucose 4,6-dehydratase: rfbG (DN92_01635).
(3) CDP-4-dehydro-6-deoxy-D-glucose <=> CDP-4-dehydro-3,6-dideoxy-D-glucose. CDP-4-dehydro-3,6-dideoxy-D-glucose + NAD+ + H2O <=> CDP-4-dehydro-6-deoxy-D-glucose + NADH + H+ (R03391, EC 1.17.1.1). Catalysed by CDP-4-dehydro-6-deoxyglucose reductase, E3: DN92_08935. Alternatively: CDP-4-dehydro-3,6-dideoxy-D-glucose + NADP+ + H2O <=> CDP-4-dehydro-6-deoxy-D-glucose + NADPH + H+ (R03392, EC 1.17.1.1). Catalysed by CDP-4-dehydro-6-deoxyglucose reductase, E3: DN92_08935.
(4) CDP-4-dehydro-3,6-dideoxy-D-glucose <=> CDP-abequose. Reaction R08711. No gene is listed for this step.

## C10-C20 isoprenoid biosynthesis, bacteria (module M00364, partly present)
(1) Dimethylallyl diphosphate + Isopentenyl diphosphate <=> Geranyl diphosphate. Dimethylallyl diphosphate + Isopentenyl diphosphate <=> Diphosphate + Geranyl diphosphate (R01658, EC 2.5.1.1). Catalysed by farnesyl diphosphate synthase: DN92_08845; geranylgeranyl diphosphate synthase, type I: DN92_08755.
(2) Geranyl diphosphate + Isopentenyl diphosphate <=> trans,trans-Farnesyl diphosphate. Geranyl diphosphate + Isopentenyl diphosphate <=> Diphosphate + trans,trans-Farnesyl diphosphate (R02003, EC 2.5.1.10). Catalysed by farnesyl diphosphate synthase: DN92_08845; geranylgeranyl diphosphate synthase, type I: DN92_08755.
(3) trans,trans-Farnesyl diphosphate + Isopentenyl diphosphate <=> Geranylgeranyl diphosphate. trans,trans-Farnesyl diphosphate + Isopentenyl diphosphate <=> Diphosphate + Geranylgeranyl diphosphate (R02061, EC 2.5.1.29). Catalysed by geranylgeranyl diphosphate synthase, type I: DN92_08755.

## C1-unit interconversion, prokaryotes (module M00140, partly present)
(1) Tetrahydrofolate <=> 5,10-Methylenetetrahydrofolate. Reaction R00945 (glyA), as in step 1 of module M00346.
(2) 5,10-Methylenetetrahydrofolate <=> 5,10-Methenyltetrahydrofolate. 5,10-Methylenetetrahydrofolate + NADP+ <=> 5,10-Methenyltetrahydrofolate + NADPH (R01220, EC 1.5.1.5). Catalysed by methylenetetrahydrofolate dehydrogenase (NADP+) / methenyltetrahydrofolate cyclohydrolase: DN92_05125.
(3) 5,10-Methenyltetrahydrofolate <=> 10-Formyltetrahydrofolate. 5,10-Methenyltetrahydrofolate + H2O <=> 10-Formyltetrahydrofolate + H+ (R01655, EC 3.5.4.9). Catalysed by methylenetetrahydrofolate dehydrogenase (NADP+) / methenyltetrahydrofolate cyclohydrolase: DN92_05125.
(4) 10-Formyltetrahydrofolate <=> Tetrahydrofolate. Reaction R00943. No gene is listed for this step.

## Isoleucine biosynthesis, pyruvate => 2-oxobutanoate (module M00535, partly present)
(1) Pyruvate <=> (R)-2-Methylmalate. Reaction R07399. No gene is listed for this step.
(2) (R)-2-Methylmalate <=> 2-Methylmaleate. (R)-2-Methylmalate <=> 2-Methylmaleate + H2O (R03896, EC 4.2.1.35). Catalysed by 3-isopropylmalate/(R)-2-methylmalate dehydratase large subunit: leuC; 3-isopropylmalate/(R)-2-methylmalate dehydratase small subunit: leuD.
(3) 2-Methylmaleate <=> D-erythro-3-Methylmalate. 2-Methylmaleate + H2O <=> D-erythro-3-Methylmalate (R03898, EC 4.2.1.35). Catalysed by 3-isopropylmalate/(R)-2-methylmalate dehydratase large subunit: leuC; 3-isopropylmalate/(R)-2-methylmalate dehydratase small subunit: leuD.
(4) D-erythro-3-Methylmalate <=> 2-Oxobutanoate. 2-Oxobutanoate + CO2 + NADH + H+ <=> D-erythro-3-Methylmalate + NAD+ (R00994, EC 1.1.1.85). Catalysed by 3-isopropylmalate dehydrogenase: leuB.

## Und-P-alpha-L-Ara4N biosynthesis, UDP-Glc => UDP-L-Ara4FN => Und-P-alpha-L-Ara4N (module M00761, partly present)
(1) UDP-glucose <=> UDP-glucuronate. UDP-glucose + H2O + 2 NAD+ <=> UDP-glucuronate + 2 NADH + 2 H+ (R00286, EC 1.1.1.22). Catalysed by UDPglucose 6-dehydrogenase: DN92_08225.
(2) UDP-glucuronate <=> UDP-L-Ara4O. Reaction R07658. No gene is listed for this step.
(3) UDP-L-Ara4O <=> UDP-L-Ara4N. Reaction R07659. No gene is listed for this step.
(4) UDP-L-Ara4N <=> UDP-L-Ara4FN. Reaction R07660. No gene is listed for this step.
(5) UDP-L-Ara4FN <=> Undecaprenyl phosphate alpha-L-Ara4FN. UDP-L-Ara4FN + di-trans,poly-cis-Undecaprenyl phosphate <=> Undecaprenyl phosphate alpha-L-Ara4FN + UDP (R07661, EC 2.4.2.53). Catalysed by undecaprenyl-phosphate 4-deoxy-4-formamido-L-arabinose transferase: DN92_07840.
(6) Undecaprenyl phosphate alpha-L-Ara4FN <=> Undecaprenyl phosphate alpha-L-Ara4N. Undecaprenyl phosphate alpha-L-Ara4FN + H2O <=> Undecaprenyl phosphate alpha-L-Ara4N + Formate (R07662, EC 3.5.1.-). Catalysed by undecaprenyl phosphate-alpha-L-ara4FN deformylase: DN92_07855.

## Thiamine salvage pathway, HMP/HET => TMP (module M00899, partly present)
(1) 5-(2-Hydroxyethyl)-4-methylthiazole <=> 4-Methyl-5-(2-phosphooxyethyl)thiazole. Reaction R04448. No gene is listed for this step.
(2) New starting compound: 4-Amino-5-hydroxymethyl-2-methylpyrimidine <=> 4-Amino-2-methyl-5-(phosphooxymethyl)pyrimidine. ATP + 4-Amino-5-hydroxymethyl-2-methylpyrimidine <=> ADP + 4-Amino-2-methyl-5-(phosphooxymethyl)pyrimidine (R03471, EC 2.7.1.49). Catalysed by hydroxymethylpyrimidine/phosphomethylpyrimidine kinase: thiD.
(3) 4-Amino-2-methyl-5-(phosphooxymethyl)pyrimidine <=> 4-Amino-5-hydroxymethyl-2-methylpyrimidine diphosphate. Reaction R04509 (thiD), as in step 7 of module M00895.
(4) 4-Amino-5-hydroxymethyl-2-methylpyrimidine diphosphate + 4-Methyl-5-(2-phosphooxyethyl)thiazole <=> Thiamin monophosphate. 4-Amino-5-hydroxymethyl-2-methylpyrimidine diphosphate + 4-Methyl-5-(2-phosphooxyethyl)thiazole <=> Diphosphate + Thiamin monophosphate (R03223, EC 2.5.1.3). Catalysed by thiamine-phosphate pyrophosphorylase: DN92_05830.

## Serine biosynthesis, glycerate-3P => serine (module M00020, partly present)
(1) 3-Phospho-D-glycerate <=> 3-Phosphonooxypyruvate. Reaction R01513. No gene is listed for this step.
(2) 3-Phosphonooxypyruvate <=> O-Phospho-L-serine. O-Phospho-L-serine + 2-Oxoglutarate <=> 3-Phosphonooxypyruvate + L-Glutamate (R04173, EC 2.6.1.52). Catalysed by phosphoserine aminotransferase: DN92_08270.
(3) O-Phospho-L-serine <=> L-Serine. O-Phospho-L-serine + H2O <=> L-Serine + Orthophosphate (R00582, EC 3.1.3.3). Catalysed by phosphoserine phosphatase: serB (DN92_05660).

## Methionine degradation (module M00035, partly present)
(1) L-Methionine <=> S-Adenosyl-L-methionine. Orthophosphate + Diphosphate + S-Adenosyl-L-methionine <=> ATP + L-Methionine + H2O (R00177, EC 2.5.1.6). Catalysed by S-adenosylmethionine synthetase: DN92_03505, DN92_10220.
(2) S-Adenosyl-L-methionine <=> S-Adenosyl-L-homocysteine. Reaction R04858. No gene is listed for this step.
(3) S-Adenosyl-L-homocysteine <=> L-Homocysteine. S-Adenosyl-L-homocysteine + H2O <=> Adenosine + L-Homocysteine (R00192, EC 3.13.2.1). Catalysed by adenosylhomocysteinase: DN92_10215.
(4) L-Serine + L-Homocysteine <=> L-Cystathionine. Reaction R01290. No gene is listed for this step.

## Polyamine biosynthesis, arginine => agmatine => putrescine => spermidine (module M00133, partly present)
(1) L-Arginine <=> Agmatine. L-Arginine <=> Agmatine + CO2 (R00566, EC 4.1.1.19). Catalysed by arginine decarboxylase: DN92_02525.
(2) Agmatine <=> Putrescine. Reaction R01157. No gene is listed for this step.
(3) New starting compound: S-Adenosyl-L-methionine <=> S-Adenosylmethioninamine. Reaction R00178. No gene is listed for this step.
(4) S-Adenosylmethioninamine + Putrescine <=> Spermidine. S-Adenosylmethioninamine + Putrescine <=> 5'-Methylthioadenosine + Spermidine (R01920, EC 2.5.1.16). Catalysed by spermidine synthase: DN92_05590.

## Propanoyl-CoA metabolism, propanoyl-CoA => succinyl-CoA (module M00741, partly present)
(1) Propanoyl-CoA <=> (S)-Methylmalonyl-CoA. ATP + Propanoyl-CoA + HCO3- <=> ADP + Orthophosphate + (S)-Methylmalonyl-CoA (R01859, EC 6.4.1.3). Catalysed by propionyl-CoA carboxylase alpha subunit: accC (DN92_05735); propionyl-CoA carboxylase beta subunit: DN92_05740.
(2) (S)-Methylmalonyl-CoA <=> (R)-Methylmalonyl-CoA. Reaction R02765. No gene is listed for this step.
(3) (R)-Methylmalonyl-CoA <=> Succinyl-CoA (R00833, EC 5.4.99.2). Catalysed by methylmalonyl-CoA mutase: DN92_05750.

## UDP-Glc biosynthesis, Glc => UDP-Glc (module M00549, partly present)
(1) alpha-D-Glucose <=> alpha-D-Glucose 6-phosphate. Reaction R01786 or R02189. No gene is listed for this step.
(2) alpha-D-Glucose 6-phosphate <=> D-Glucose 1-phosphate. D-Glucose 1-phosphate <=> alpha-D-Glucose 6-phosphate (R00959, EC 5.4.2.2). Catalysed by phosphomannomutase / phosphoglucomutase: DN92_04290.
(3) D-Glucose 1-phosphate <=> UDP-glucose. UTP + D-Glucose 1-phosphate <=> Diphosphate + UDP-glucose (R00289, EC 2.7.7.9). Catalysed by UTP--glucose-1-phosphate uridylyltransferase: galU (DN92_08900).

## Guanine ribonucleotide degradation, GMP => Urate (module M00959, partly present)
(1) GMP <=> Guanosine. GMP + H2O <=> Guanosine + Orthophosphate (R01227, EC 3.1.3.5). Catalysed by 5'-nucleotidase: DN92_06565, DN92_09690; 5'/3'-nucleotidase: DN92_06430.
(2) Guanosine <=> Guanine. Guanosine + Orthophosphate <=> Guanine + alpha-D-Ribose 1-phosphate (R02147, EC 2.4.2.1). Catalysed by purine-nucleoside/S-methyl-5'-thioadenosine phosphorylase / adenosine deaminase: pgeF; purine/pyrimidine-nucleoside phosphorylase: DN92_09035.
(3) Guanine <=> Xanthine. Reaction R01676. No gene is listed for this step.
(4) Xanthine <=> Urate. Reaction R02103 or R02107. No gene is listed for this step.

## GDP-DDmanHep biosynthesis, sedoheptulose-7P => GDP-DDmanHep (module M01028, partly present)
(1) Sedoheptulose 7-phosphate <=> D-glycero-alpha-D-manno-Heptose 7-phosphate (R09769, EC 5.3.1.28). Catalysed by D-sedoheptulose 7-phosphate isomerase: DN92_00135.
(2) D-glycero-alpha-D-manno-Heptose 7-phosphate <=> D-glycero-alpha-D-manno-Heptose 1,7-bisphosphate. Reaction R09770. No gene is listed for this step.
(3) D-glycero-alpha-D-manno-Heptose 1,7-bisphosphate <=> D-glycero-alpha-D-manno-Heptose 1-phosphate. D-glycero-alpha-D-manno-Heptose 1,7-bisphosphate + H2O <=> D-glycero-alpha-D-manno-Heptose 1-phosphate + Orthophosphate (R09771, EC 3.1.3.83). Catalysed by D-glycero-D-manno-heptose 1,7-bisphosphate phosphatase: DN92_09505.
(4) D-glycero-alpha-D-manno-Heptose 1-phosphate <=> GDP-D-glycero-alpha-D-manno-heptose. Reaction R09772. No gene is listed for this step.

## Zeaxanthin biosynthesis, lycopene => beta-carotene => zeaxanthin (module M01045, partly present)
(1) Lycopene <=> gamma-Carotene (R05341, EC 5.5.1.19). Catalysed by lycopene beta-cyclase: DN92_08740.
(2) gamma-Carotene <=> beta-Carotene (R03824, EC 5.5.1.19). Catalysed by lycopene beta-cyclase: DN92_08740.
(3) beta-Carotene => beta-Cryptoxanthin. Reaction R07558. No gene is listed for this step.
(4) beta-Cryptoxanthin => Zeaxanthin. Reaction R07559. No gene is listed for this step.

## Further reactions
- Palmitoyl-CoA <=> trans-Hexadec-2-enoyl-CoA. Palmitoyl-CoA + FAD <=> trans-Hexadec-2-enoyl-CoA + FADH2 (R01279, EC 1.3.8.7). Catalysed by acyl-CoA dehydrogenase: DN92_07000.
- trans-Hexadec-2-enoyl-CoA <=> (S)-3-Hydroxyhexadecanoyl-CoA. (S)-3-Hydroxyhexadecanoyl-CoA <=> trans-Hexadec-2-enoyl-CoA + H2O (R04738, EC 4.2.1.17). Catalysed by enoyl-CoA hydratase: DN92_00780.
- Tetradecanoyl-CoA <=> trans-Tetradec-2-enoyl-CoA. Tetradecanoyl-CoA + FAD <=> trans-Tetradec-2-enoyl-CoA + FADH2 (R03990, EC 1.3.8.7). Catalysed by acyl-CoA dehydrogenase: DN92_07000.
- trans-Tetradec-2-enoyl-CoA <=> (S)-3-Hydroxytetradecanoyl-CoA. (S)-3-Hydroxytetradecanoyl-CoA <=> trans-Tetradec-2-enoyl-CoA + H2O (R04740, EC 4.2.1.17). Catalysed by enoyl-CoA hydratase: DN92_00780.
- Lauroyl-CoA <=> 2-trans-Dodecenoyl-CoA. Lauroyl-CoA + FAD <=> 2-trans-Dodecenoyl-CoA + FADH2 (R03857, EC 1.3.8.7). Catalysed by acyl-CoA dehydrogenase: DN92_07000.
- 2-trans-Dodecenoyl-CoA <=> (S)-3-Hydroxydodecanoyl-CoA. (S)-3-Hydroxydodecanoyl-CoA <=> 2-trans-Dodecenoyl-CoA + H2O (R04170, EC 4.2.1.17). Catalysed by enoyl-CoA hydratase: DN92_00780.
- Decanoyl-CoA <=> trans-Dec-2-enoyl-CoA. Decanoyl-CoA + FAD <=> trans-Dec-2-enoyl-CoA + FADH2 (R04754, EC 1.3.8.7). Catalysed by acyl-CoA dehydrogenase: DN92_07000.
- trans-Dec-2-enoyl-CoA <=> (S)-Hydroxydecanoyl-CoA. (S)-Hydroxydecanoyl-CoA <=> trans-Dec-2-enoyl-CoA + H2O (R04744, EC 4.2.1.17). Catalysed by enoyl-CoA hydratase: DN92_00780.
- Octanoyl-CoA <=> trans-Oct-2-enoyl-CoA. Octanoyl-CoA + FAD <=> trans-Oct-2-enoyl-CoA + FADH2 (R03777, EC 1.3.8.7). Catalysed by acyl-CoA dehydrogenase: DN92_07000.
- trans-Oct-2-enoyl-CoA <=> (S)-3-Hydroxyoctanoyl-CoA. (S)-3-Hydroxyoctanoyl-CoA <=> trans-Oct-2-enoyl-CoA + H2O (R04746, EC 4.2.1.17). Catalysed by enoyl-CoA hydratase: DN92_00780.
- Hexanoyl-CoA <=> trans-Hex-2-enoyl-CoA. Hexanoyl-CoA + FAD <=> trans-Hex-2-enoyl-CoA + FADH2 (R04751, EC 1.3.8.7). Catalysed by acyl-CoA dehydrogenase: DN92_07000.
- trans-Hex-2-enoyl-CoA <=> (S)-Hydroxyhexanoyl-CoA. (S)-Hydroxyhexanoyl-CoA <=> trans-Hex-2-enoyl-CoA + H2O (R04749, EC 4.2.1.17). Catalysed by enoyl-CoA hydratase: DN92_00780.
- 3-Oxohexanoyl-CoA <=> Butanoyl-CoA + Acetyl-CoA. Acetyl-CoA + Butanoyl-CoA <=> CoA + 3-Oxohexanoyl-CoA (R01177, EC 2.3.1.9). Catalysed by acetyl-CoA C-acetyltransferase: DN92_05665.
- Butanoyl-CoA <=> Crotonoyl-CoA. Butanoyl-CoA + FAD <=> FADH2 + Crotonoyl-CoA (R01175, EC 1.3.8.7). Catalysed by acyl-CoA dehydrogenase: DN92_07000.
- Crotonoyl-CoA <=> (S)-3-Hydroxybutanoyl-CoA. (S)-3-Hydroxybutanoyl-CoA <=> Crotonoyl-CoA + H2O (R03026, EC 4.2.1.17). Catalysed by enoyl-CoA hydratase: DN92_00780.
- Acetoacetyl-CoA <=> Acetyl-CoA. 2 Acetyl-CoA <=> CoA + Acetoacetyl-CoA (R00238, EC 2.3.1.9). Catalysed by acetyl-CoA C-acetyltransferase: DN92_05665.
- 3-Oxopropanoate <=> 3-Hydroxypropanoate. 3-Hydroxypropanoate + NADP+ <=> 3-Oxopropanoate + NADPH + H+ (R09289, EC 1.1.1.-). Catalysed by 3-hydroxy acid dehydrogenase / malonic semialdehyde reductase: DN92_03770.
- 3-Hydroxypropionyl-CoA <=> Propenoyl-CoA. 3-Hydroxypropionyl-CoA <=> Propenoyl-CoA + H2O (R03045, EC 4.2.1.17). Catalysed by enoyl-CoA hydratase: DN92_00780.
- Propenoyl-CoA <=> Propanoyl-CoA. Propanoyl-CoA + NADP+ <=> Propenoyl-CoA + NADPH + H+ (R00919, EC 1.3.1.-). Catalysed by acrylyl-CoA reductase (NADPH): DN92_10105.
- 3-Methylfumaryl-CoA <=> (3S)-Citramalyl-CoA. 3-Methylfumaryl-CoA + H2O <=> (3S)-Citramalyl-CoA (R09282, EC 4.2.1.153). Catalysed by 3-methylfumaryl-CoA hydratase: DN92_02085.
- trans,trans-Farnesyl diphosphate <=> Presqualene diphosphate. 2 trans,trans-Farnesyl diphosphate <=> Diphosphate + Presqualene diphosphate (R00702, EC 2.5.1.96). Catalysed by 4,4'-diapophytoene synthase: DN92_00960.
- 2-Hydroxymuconate <=> gamma-Oxalocrotonate (R03966, EC 5.3.2.6). Catalysed by 4-oxalocrotonate tautomerase: DN92_08345.
- 2-Hydroxy-5-methyl-cis,cis-muconate <=> 2-Oxo-5-methyl-cis-muconate (R05389, EC 5.3.2.6). Catalysed by 4-oxalocrotonate tautomerase: DN92_08345.
- Pyruvate <=> Phosphoenolpyruvate. ATP + Pyruvate + H2O <=> AMP + Phosphoenolpyruvate + Orthophosphate (R00199, EC 2.7.9.2). Catalysed by pyruvate, water dikinase: DN92_07230.
- Acetoacetyl-CoA <=> (R)-3-Hydroxybutanoyl-CoA. (R)-3-Hydroxybutanoyl-CoA + NADP+ <=> Acetoacetyl-CoA + NADPH + H+ (R01977, EC 1.1.1.36). Catalysed by acetoacetyl-CoA reductase: DN92_05680.
- 2-Oxoglutarate <=> L-Glutamate. L-Glutamate + NADP+ + H2O <=> 2-Oxoglutarate + Ammonia + NADPH + H+ (R00248, EC 1.4.1.13). Catalysed by glutamate synthase (NADPH) large chain: DN92_00475; glutamate synthase (NADPH) small chain: gltD (DN92_00480).
- D-Erythrose 4-phosphate + Glycerone phosphate <=> Sedoheptulose 1,7-bisphosphate. Sedoheptulose 1,7-bisphosphate <=> Glycerone phosphate + D-Erythrose 4-phosphate (R01829, EC 4.1.2.13). Catalysed by fructose-bisphosphate aldolase, class II: DN92_09320.
- 5'-Methylthioadenosine <=> 5-Methylthio-D-ribose. 5'-Methylthioadenosine + H2O <=> Adenine + 5-Methylthio-D-ribose (R01401, EC 3.2.2.9). Catalysed by adenosylhomocysteine nucleosidase: DN92_05875.
- 5'-Methylthioadenosine <=> S-Methyl-5-thio-D-ribose 1-phosphate. 5'-Methylthioadenosine + Orthophosphate <=> Adenine + S-Methyl-5-thio-D-ribose 1-phosphate (R01402, EC 2.4.2.28). Catalysed by purine-nucleoside/S-methyl-5'-thioadenosine phosphorylase / adenosine deaminase: pgeF.
- 4-Methylthio-2-oxobutanoic acid <=> L-Methionine. 4-Methylthio-2-oxobutanoic acid + L-Glutamate <=> L-Methionine + 2-Oxoglutarate (R07396, EC 2.6.1.57). Catalysed by aromatic-amino-acid transaminase: DN92_07665.
- Uroporphyrinogen III <=> Precorrin 2. 2 S-Adenosyl-L-methionine + Uroporphyrinogen III <=> 2 S-Adenosyl-L-homocysteine + Precorrin 2 (R03194, EC 2.1.1.107). Catalysed by uroporphyrin-III C-methyltransferase: cobA (DN92_03990).
- Sirohydrochlorin <=> Cobalt-sirohydrochlorin. Sirohydrochlorin + Cobalt ion <=> Cobalt-sirohydrochlorin + 2 H+ (R05807, EC 4.99.1.3). Catalysed by sirohydrochlorin cobaltochelatase: DN92_03995.
- 5-Oxopentanoate <=> Glutarate. 5-Oxopentanoate + NAD+ + H2O <=> Glutarate + NADH + H+ (R02401, EC 1.2.1.20). Catalysed by succinate-semialdehyde dehydrogenase / glutarate-semialdehyde dehydrogenase: DN92_01335.
- Glutarate <=> Glutaryl-CoA. Glutarate + Succinyl-CoA <=> Glutaryl-CoA + Succinate (R13035, EC 2.8.3.-). Catalysed by glutaryl-CoA transferase: DN92_05795.
- Glutaryl-CoA <=> Crotonoyl-CoA. Glutaryl-CoA + Electron-transferring flavoprotein <=> Crotonoyl-CoA + Reduced electron-transferring flavoprotein + CO2 (R02488, EC 1.3.8.6). Catalysed by glutaryl-CoA dehydrogenase: DN92_05410.
- alpha-D-Glucose 6-phosphate <=> beta-D-Glucose 6-phosphate (R02739, EC 5.3.1.9). Catalysed by glucose-6-phosphate isomerase: DN92_04305.
- 2-Phosphoglycolate <=> Glycolate. 2-Phosphoglycolate + H2O <=> Glycolate + Orthophosphate (R01334, EC 3.1.3.18). Catalysed by phosphoglycolate phosphatase: DN92_08050.
- Glycolate + Oxygen <=> Glyoxylate + Hydrogen peroxide (R00475, EC 1.1.3.15). Catalysed by glycolate dehydrogenase FAD-linked subunit: DN92_09175; glycolate dehydrogenase FAD-binding subunit: DN92_09180; glycolate dehydrogenase iron-sulfur subunit: DN92_09185.
- Glyoxylate + L-Glutamate <=> 2-Oxoglutarate + Glycine. Glycine + 2-Oxoglutarate <=> Glyoxylate + L-Glutamate (R00372, EC 2.6.1.44). Catalysed by alanine-glyoxylate transaminase / serine-glyoxylate transaminase / serine-pyruvate transaminase: DN92_02775.
- Glyoxylate <=> Glycine. L-Alanine + Glyoxylate <=> Pyruvate + Glycine (R00369, EC 2.6.1.44). Catalysed by alanine-glyoxylate transaminase / serine-glyoxylate transaminase / serine-pyruvate transaminase: DN92_02775.
- Hydroxypyruvate <=> D-Glycerate. D-Glycerate + NADP+ <=> Hydroxypyruvate + NADPH + H+ (R01392, EC 1.1.1.79, 1.1.1.81). Catalysed by glyoxylate/hydroxypyruvate/2-ketogluconate reductase: DN92_08085.
- Glycine <=> Ammonia. Glycine + Tetrahydrofolate + NAD+ <=> 5,10-Methylenetetrahydrofolate + Ammonia + CO2 + NADH + H+ (R01221, EC 1.4.1.27). Catalysed by dihydrolipoyl dehydrogenase: lpdA; glycine cleavage system H protein: gcvH (DN92_00105).
- Uridine <=> alpha-D-Ribose 1-phosphate. Uridine + Orthophosphate <=> Uracil + alpha-D-Ribose 1-phosphate (R01876, EC 2.4.2.2). Catalysed by purine/pyrimidine-nucleoside phosphorylase: DN92_09035.
- D-Ribulose 1-phosphate <=> Glycerone phosphate. D-Ribulose 1-phosphate <=> Glycerone phosphate + Glycolaldehyde (R12696, EC 4.1.2.17). Catalysed by L-fuculose-phosphate aldolase: DN92_05030.
- Demethylmenaquinol <=> Menaquinol. Demethylmenaquinol + S-Adenosyl-L-methionine <=> Menaquinol + S-Adenosyl-L-homocysteine (R09736, EC 2.1.1.163). Catalysed by demethylmenaquinone methyltransferase / 2-methoxy-6-polyprenyl-1,4-benzoquinol methylase: DN92_09670.
- Cob(II)yrinate a,c diamide <=> Adenosyl cobyrinate a,c diamide. 2 ATP + 2 Cob(II)yrinate a,c diamide + [Reduced NADPH---hemoprotein reductase] <=> 2 Triphosphate + 2 Adenosyl cobyrinate a,c diamide + [Oxidized NADPH---hemoprotein reductase] (R12184, EC 2.5.1.17). Catalysed by cob(I)alamin adenosyltransferase: DN92_09170.
- Adenosyl cobyrinate hexaamide <=> Adenosyl cobinamide. ATP + Adenosyl cobyrinate hexaamide + (R)-1-Aminopropan-2-ol <=> ADP + Orthophosphate + Adenosyl cobinamide (R07302, EC 6.3.1.10). Catalysed by adenosylcobinamide-phosphate synthase: DN92_08145.
- Adenosyl cobyrinate hexaamide <=> Adenosyl cobinamide phosphate. Adenosyl cobyrinate hexaamide + D-1-Aminopropan-2-ol O-phosphate + ATP <=> Adenosyl cobinamide phosphate + ADP + Orthophosphate (R06529, EC 6.3.1.10). Catalysed by adenosylcobinamide-phosphate synthase: DN92_08145.
- 5-Carboxy-2-pentenoyl-CoA <=> (3S)-3-Hydroxyadipyl-CoA. 5-Carboxy-2-pentenoyl-CoA + H2O <=> (3S)-3-Hydroxyadipyl-CoA (R06942, EC 4.2.1.17). Catalysed by enoyl-CoA hydratase: DN92_00780.
- (3S)-3-Hydroxyadipyl-CoA <=> 3-Oxoadipyl-CoA. (3S)-3-Hydroxyadipyl-CoA + NAD+ <=> 3-Oxoadipyl-CoA + NADH + H+ (R06941, EC 1.1.1.157). Catalysed by 3-hydroxybutyryl-CoA dehydrogenase: DN92_02170, DN92_05215, DN92_08520.
- 3,4-Dihydroxy-L-phenylalanine <=> 4,5-seco-Dopa. 3,4-Dihydroxy-L-phenylalanine + Oxygen <=> 4,5-seco-Dopa (R08836, EC 1.13.11.-). Catalysed by 4,5-DOPA dioxygenase extradiol: DN92_08500.
- Coproporphyrin III <=> Fe-coproporphyrin III. Fe-coproporphyrin III + 2 H+ <=> Coproporphyrin III + Fe2+ (R11329, EC 4.99.1.9). Catalysed by protoporphyrin/coproporphyrin ferrochelatase: DN92_09125.
- L-Leucine <=> 4-Methyl-2-oxopentanoate. L-Leucine + 2-Oxoglutarate <=> 4-Methyl-2-oxopentanoate + L-Glutamate (R01090, EC 2.6.1.42). Catalysed by branched-chain amino acid aminotransferase: DN92_09335.
- 3-Methylbutanoyl-CoA <=> 3-Methylcrotonyl-CoA. 3-Methylbutanoyl-CoA + FAD <=> 3-Methylcrotonyl-CoA + FADH2 (R04095, EC 1.3.8.7). Catalysed by acyl-CoA dehydrogenase: DN92_07000.
- Pyruvate <=> L-Alanine. L-Alanine + 2-Oxoglutarate <=> Pyruvate + L-Glutamate (R00258, EC 2.6.1.2). Catalysed by alanine-synthesizing transaminase: DN92_07820.
- Anthraniloyl-CoA <=> 2-Methylquinolin-4-ol. Anthraniloyl-CoA + 2 Malonyl-CoA <=> 2-Methylquinolin-4-ol + 3 CO2 + 3 CoA (R12049, EC 2.3.1.-). Catalysed by acyl carrier protein: DN92_08000.
- Indoleglycerol phosphate <=> Indole. Indoleglycerol phosphate <=> Indole + D-Glyceraldehyde 3-phosphate (R02340, EC 4.2.1.20). Catalysed by tryptophan synthase alpha chain: DN92_05325; tryptophan synthase beta chain: trpB.
- Acetate <=> Acetyl-CoA. ATP + Acetate + CoA <=> AMP + Diphosphate + Acetyl-CoA (R00235, EC 6.2.1.1). Catalysed by acetyl-CoA synthetase: acs (DN92_04155).
- L-Gulonate <=> L-Gulono-1,4-lactone. L-Gulono-1,4-lactone + H2O <=> L-Gulonate (R02933, EC 3.1.1.17). Catalysed by gluconolactonase: DN92_02165.
- 5,10-Methylenetetrahydrofolate <=> 5-Methyltetrahydrofolate. 5-Methyltetrahydrofolate + NAD+ <=> 5,10-Methylenetetrahydrofolate + NADH + H+ (R07168, EC 1.5.1.54). Catalysed by methylenetetrahydrofolate reductase (NADH): metF (DN92_10210).
- Thiamin monophosphate <=> Thiamine. Thiamin monophosphate + H2O <=> Thiamine + Orthophosphate (R02135, EC 3.1.3.100). Catalysed by ribosome biogenesis GTPase / thiamine phosphate phosphatase: rsgA (DN92_08140).
- 2-trans,6-trans-Farnesal <=> Farnesoic acid. 2-trans,6-trans-Farnesal + NAD+ + H2O <=> Farnesoic acid + NADH + H+ (R08146, EC 1.2.1.3). Catalysed by aldehyde dehydrogenase (NAD+): DN92_08805.
- L-Threonine <=> 2-Oxobutanoate. L-Threonine <=> 2-Oxobutanoate + Ammonia (R00996, EC 4.3.1.19). Catalysed by threonine dehydratase: ilvA (DN92_09685).
- S-Adenosyl-L-homocysteine <=> S-Ribosyl-L-homocysteine. S-Adenosyl-L-homocysteine + H2O <=> S-Ribosyl-L-homocysteine + Adenine (R00194, EC 3.2.2.9). Catalysed by adenosylhomocysteine nucleosidase: DN92_05875.
- 7,8-Dihydroneopterin 3'-triphosphate <=> 6-Pyruvoyltetrahydropterin. 7,8-Dihydroneopterin 3'-triphosphate <=> 6-Pyruvoyltetrahydropterin + Triphosphate (R04286, EC 4.2.3.12). Catalysed by 6-pyruvoyltetrahydropterin/6-carboxytetrahydropterin synthase: queD.
- L-Serine <=> O-Acetyl-L-serine. L-Serine + Acetyl-CoA <=> O-Acetyl-L-serine + CoA (R00586, EC 2.3.1.30). Catalysed by serine O-acetyltransferase: cysE (DN92_05975).
- (2R)-3-Sulfolactate <=> 3-Sulfopyruvate. (2R)-3-Sulfolactate + NAD+ <=> 3-Sulfopyruvate + NADH + H+ (R07136, EC 1.1.1.337, 1.1.1.37). Catalysed by malate dehydrogenase: DN92_05240; L-2-hydroxycarboxylate dehydrogenase (NAD+): DN92_02155.
- 4-Maleylacetoacetate <=> 4-Fumarylacetoacetate (R03181, EC 5.2.1.2). Catalysed by maleylacetoacetate isomerase: maiA (DN92_09435).
- 3-Oxopropanoate <=> Acetyl-CoA. 3-Oxopropanoate + CoA + NAD+ <=> Acetyl-CoA + CO2 + NADH + H+ (R00705, EC 1.2.1.18, 1.2.1.27). Catalysed by malonate-semialdehyde dehydrogenase (acetylating) / methylmalonate-semialdehyde dehydrogenase: mmsA (DN92_04670).
- 3-Oxopropanoate <=> Acetyl-CoA. 3-Oxopropanoate + CoA + NADP+ <=> Acetyl-CoA + CO2 + NADPH + H+ (R00706, EC 1.2.1.18). Catalysed by malonate-semialdehyde dehydrogenase (acetylating) / methylmalonate-semialdehyde dehydrogenase: mmsA.
- Acetoacetate <=> (R)-3-Hydroxybutanoate. (R)-3-Hydroxybutanoate + NAD+ <=> Acetoacetate + NADH + H+ (R01361, EC 1.1.1.30). Catalysed by 3-hydroxybutyrate dehydrogenase: DN92_06990.
- L-Serine <=> Pyruvate. L-Serine <=> Pyruvate + Ammonia (R00220, EC 4.3.1.19). Catalysed by threonine dehydratase: ilvA.
- 3-Aminopropanal <=> beta-Alanine. 3-Aminopropanal + NAD+ + H2O <=> beta-Alanine + NADH + H+ (R00904, EC 1.2.1.3). Catalysed by aldehyde dehydrogenase (NAD+): DN92_08805.
- 8-Amino-7-(carboxyamino)nonanoate <=> Dethiobiotin. 8-Amino-7-(carboxyamino)nonanoate + ATP <=> Dethiobiotin + ADP + Orthophosphate (R12934, EC 6.3.3.3). Catalysed by dethiobiotin synthetase: bioD.
